A KEGG organism pathway
Organism: Brachyspira hyodysenteriae B204 (Prokaryotes > Bacteria > Spirochaetota > Brachyspira)
Genes are placed on KEGG's reference pathway by orthology. The organism may not use every step.
Only part of this genome's gene assignments is listed here.

## Genes
atpB (B204_001964): F-type H+-transporting ATPase subunit a [K02108]
atpF (B204_001966): F-type H+-transporting ATPase subunit b [K02109]
atpE (B204_001965): F-type H+-transporting ATPase subunit c [K02110]
atpA (B204_001969): F-type H+/Na+-transporting ATPase subunit alpha [K02111; EC 7.1.2.2, 7.2.2.1]
atpD (B204_002616): F-type H+/Na+-transporting ATPase subunit beta [K02112; EC 7.1.2.2, 7.2.2.1]
atpH (B204_001967): F-type H+-transporting ATPase subunit delta [K02113]
atpH (B204_001968): F-type H+-transporting ATPase subunit delta [K02113]
atpG (B204_001971): F-type H+-transporting ATPase subunit gamma [K02115]

This pathway is Oxidative phosphorylation - Brachyspira hyodysenteriae B204.
KEGG pathway bhyb00190
Class: Metabolism > Energy metabolism

## Modules complete in this genome
F-type ATPase, prokaryotes and chloroplasts (M00157)
